# Thiamine metabolism - Buchnera aphidicola JF99 (Acyrthosiphon pisum)
KEGG pathway bajc00730
Organism: Buchnera aphidicola JF99 (Acyrthosiphon pisum) (Prokaryotes > Bacteria > Enterobacteria > Buchnera)
Projected from a reference pathway through KEGG orthologs, so not all of it need apply to this organism.
Class: Metabolism > Metabolism of cofactors and vitamins

Reactions
Thiamin monophosphate => Thiamin diphosphate. ATP + Thiamin monophosphate <=> ADP + Thiamin diphosphate (R00617, EC 2.7.4.16). Catalysed by thiamine-monophosphate kinase: CWS_02400.
Thiamin diphosphate => Thiamin triphosphate. Thiamin diphosphate + ADP <=> Thiamin triphosphate + AMP (R11319, EC 2.7.4.3). Catalysed by adenylate kinase: adk (CWS_02520).
D-Glyceraldehyde 3-phosphate + Pyruvate => 1-Deoxy-D-xylulose 5-phosphate. Pyruvate + D-Glyceraldehyde 3-phosphate <=> 1-Deoxy-D-xylulose 5-phosphate + CO2 (R05636, EC 2.2.1.7). Catalysed by 1-deoxy-D-xylulose-5-phosphate synthase: CWS_02420.
[Enzyme]-cysteine + L-Cysteine => [Enzyme]-S-sulfanylcysteine. [Enzyme]-cysteine + L-Cysteine <=> [Enzyme]-S-sulfanylcysteine + L-Alanine (R07460, EC 2.8.1.7). Catalysed by cysteine desulfurase: CWS_03085.
